blankName (QuantitativeBiology/ai-hackathon-humangem): Glycosphingolipid biosynthesis-lacto and neolacto series
Organism: Homo sapiens
51 reactions and 27 genes.

- LacCer pool + UDP-N-acetylglucosamine => H+ + lc3Cer + UDP in the cytosol. MAR00859 (EC 2.4.1.206), encoded by B3GNT5.
- lc3Cer + UDP-galactose => H+ + lc4Cer + UDP in the cytosol. MAR00860 (EC 2.4.1.86), encoded by B3GALT2 or B3GALT1 or B3GALT5.
- CMP-N-acetylneuraminate + lc4Cer => 3-isoLM1 + CMP in the cytosol. MAR00861 (EC 2.4.99.6), encoded by ST3GAL4 or ST3GAL3.
- 3-isoLM1 + GDP-L-fucose => fuc-3-isoLM1 + GDP + H+ in the cytosol. MAR00862 (EC 2.4.1.65), encoded by FUT5 or FUT6 or FUT3.
- GDP-L-fucose + lc4Cer => fuc-Lc4Cer + GDP + H+ in the cytosol. MAR00863 (EC 2.4.1.65), encoded by FUT5 or FUT6 or FUT3.
- GDP-L-fucose + lc4Cer => GDP + H+ + IV2Fuc-Lc4Cer in the cytosol. MAR00864 (EC 2.4.1.69), encoded by FUT1 or FUT2.
- IV2Fuc-Lc4Cer + UDP-N-acetyl-D-galactosamine => H+ + type I A glycolipid + UDP in the cytosol. MAR00867 (EC 2.4.1.40), encoded by ABO.
- GDP-L-fucose + type I A glycolipid => fucacgalfucgalacglcgalgluside heparan sulfate + GDP + H+ in the cytosol. MAR00870 (EC 2.4.1.65), encoded by FUT5 or FUT6 or FUT3.
- IV2Fuc-Lc4Cer + UDP-galactose => H+ + type I B glycolipid + UDP in the cytosol. MAR00868 (EC 2.4.1.37), encoded by ABO.
- G00040 + GDP + H+ <=> GDP-L-fucose + type I B glycolipid in the cytosol. MAR00873 (EC 2.4.1.65), encoded by FUT5 or FUT6 or FUT3.
- G00038 + GDP-L-fucose => GDP + H+ + type I B glycolipid in the cytosol. Galactoside alpha-1,2-L-fucosyltransferase (EC 2.4.1.69), encoded by FUT1 or FUT2.
- GDP-L-fucose + IV2Fuc-Lc4Cer => GDP + H+ + IV2Fuc,III4Fuc-Lc4Cer in the cytosol. MAR00871 (EC 2.4.1.65), encoded by FUT5 or FUT6 or FUT3.
- GDP-L-fucose + sialyl-3-paragloboside => GDP + H+ + IV3NeuAc,III3Fuc-nLc4Cer in the cytosol. MAR00878 (EC 2.4.1.152, 2.4.1.-), encoded by FUT9 or FUT7 or FUT4.
- GDP-L-fucose + nLc5Cer(G00051) => GDP + H+ + type II B antigen in the cytosol. MAR00880 (EC 2.4.1.69), encoded by FUT1 or FUT2.
- GDP-L-fucose + IV2Fuc-nLc4Cer => GDP + H+ + III3,IV2Fuc-nLc4Cer in the cytosol. MAR00882 (EC 2.4.1.152, 2.4.1.-), encoded by FUT9 or FUT7 or FUT4.
- GDP-L-fucose + paragloboside => GDP + H+ + IV2Fuc-nLc4Cer in the cytosol. MAR00883 (EC 2.4.1.69), encoded by FUT1 or FUT2.
- IV2Fuc-nLc4Cer + UDP-galactose => H+ + type II B antigen + UDP in the cytosol. MAR00881 (EC 2.4.1.37), encoded by ABO.
- IV2Fuc-nLc4Cer + UDP-N-acetyl-D-galactosamine => H+ + type II A antigen + UDP in the cytosol. MAR00884 (EC 2.4.1.40), encoded by ABO.
- type II A antigen + UDP-galactose => G00057 + H+ + UDP in the cytosol. MAR00885 (EC 2.4.1.-), no gene assigned.
- G00057 + GDP-L-fucose => GDP + H+ + type III H glycolipid in the cytosol. MAR00886 (EC 2.4.1.69), encoded by FUT1 or FUT2.
- type III H glycolipid + UDP-N-acetyl-D-galactosamine => H+ + type III A glycolipid + UDP in the cytosol. MAR00887 (EC 2.4.1.40), encoded by ABO.
- GDP-L-fucose + paragloboside => GDP + H+ + III3Fuc-nLc4Cer in the cytosol. MAR00888 (EC 2.4.1.152, 2.4.1.65, 2.4.1.-), encoded by FUT5 or FUT6 or FUT3 or FUT9 or FUT4.
- GDP-L-fucose + nLc8Cer => G00084 + GDP + H+ in the cytosol. MAR00893 (EC 2.4.1.152, 2.4.1.65, 2.4.1.-), encoded by FUT5 or FUT6 or FUT3 or FUT9 or FUT4.
- G00084 + GDP-L-fucose => G00085 + GDP + H+ in the cytosol. MAR00894 (EC 2.4.1.152, 2.4.1.65, 2.4.1.-), encoded by FUT5 or FUT6 or FUT3 or FUT9 or FUT4.
- G00085 + GDP-L-fucose => G00086 + GDP + H+ in the cytosol. MAR00895 (EC 2.4.1.152, 2.4.1.65, 2.4.1.-), encoded by FUT5 or FUT6 or FUT3 or FUT9 or FUT4.
- GDP-L-fucose + nLc6Cer => GDP + H+ + V3Fuc-nLc6Cer in the cytosol. MAR00896 (EC 2.4.1.152, 2.4.1.65, 2.4.1.-), encoded by FUT5 or FUT6 or FUT3 or FUT9 or FUT4.
- GDP-L-fucose + V3Fuc-nLc6Cer => GDP + H+ + V3Fuc,III3Fuc-nLc6Cer in the cytosol. MAR00897 (EC 2.4.1.152, 2.4.1.65, 2.4.1.-), encoded by FUT5 or FUT6 or FUT3 or FUT9 or FUT4.
- GDP-L-fucose + nLc6Cer => GDP + H+ + VI2Fuc-nLc6 in the cytosol. MAR00898 (EC 2.4.1.69), encoded by FUT1 or FUT2.
- GDP-L-fucose + VI2Fuc-nLc6 => G00081 + GDP + H+ in the cytosol. MAR00899 (EC 2.4.1.152, 2.4.1.65, 2.4.1.-), encoded by FUT5 or FUT6 or FUT3 or FUT9 or FUT4.
- G00081 + GDP-L-fucose => G00082 + GDP + H+ in the cytosol. MAR00900 (EC 2.4.1.152, 2.4.1.65, 2.4.1.-), encoded by FUT5 or FUT6 or FUT3 or FUT9 or FUT4.
- UDP-galactose + VI2Fuc-nLc6 => G00083 + H+ + UDP in the cytosol. MAR00901 (EC 2.4.1.37), encoded by ABO.
- UDP-N-acetyl-D-galactosamine + VI2Fuc-nLc6 => G00072 + H+ + UDP in the cytosol. MAR00902 (EC 2.4.1.40), encoded by ABO.
- G00072 + UDP-galactose => G00073 + H+ + UDP in the cytosol. MAR00903 (EC 2.4.1.-), no gene assigned.
- G00073 + GDP-L-fucose => G00074 + GDP + H+ in the cytosol. MAR00904 (EC 2.4.1.69), encoded by FUT1 or FUT2.
- G00074 + UDP-N-acetyl-D-galactosamine => H+ + type IIIAb + UDP in the cytosol. MAR00905 (EC 2.4.1.40), encoded by ABO.
- GDP-L-fucose + iso-nLc8Cer => GDP + H+ + monofucosyllactoisooctaosylceramide in the cytosol. MAR00908 (EC 2.4.1.69), encoded by FUT1 or FUT2.
- GDP-L-fucose + monofucosyllactoisooctaosylceramide => G00079 + GDP + H+ in the cytosol. MAR00909 (EC 2.4.1.69), encoded by FUT1 or FUT2.
- GDP-L-fucose + nLc6Cer => GDP + H+ + III3Fuc-nLc6Cer in the cytosol. MAR00911 (EC 2.4.1.152, 2.4.1.65, 2.4.1.-), encoded by FUT5 or FUT6 or FUT3 or FUT9 or FUT4.
- lc4Cer + UDP-galactose => G00038 + H+ + UDP in the cytosol. MAR00865 (EC 2.4.1.87), encoded by GBGT1.
- lc3Cer + UDP-galactose => H+ + paragloboside + UDP in the cytosol. MAR00875 (EC 2.4.1.-), encoded by B4GALT1 or B4GALT2 or B4GALT4 or B4GALT3.
- CMP-N-acetylneuraminate + paragloboside => CMP + H+ + sialyl-3-paragloboside in the cytosol. MAR00876 (EC 2.4.99.10), encoded by ST3GAL6.
- CMP-N-acetylneuraminate + sialyl-3-paragloboside => 3,8-LD1 + CMP + H+ in the cytosol. MAR00877 (EC 2.4.99.8), encoded by ST8SIA1.
- paragloboside + UDP-galactose => H+ + nLc5Cer(G00051) + UDP in the cytosol. MAR00879 (EC 2.4.1.87), encoded by GBGT1.
- paragloboside + UDP-N-acetylglucosamine => H+ + nLc5Cer + UDP in the cytosol. MAR00889 (EC 2.4.1.149, 2.4.1.-), encoded by B3GNT2 or B4GAT1 or B3GNT4 or B3GNT3.
- nLc5Cer + UDP-galactose => H+ + nLc6Cer + UDP in the cytosol. MAR00890 (EC 2.4.1.-), encoded by B4GALT1 or B4GALT2 or B4GALT4 or B4GALT3.
- nLc6Cer + UDP-N-acetylglucosamine => H+ + nLc7Cer + UDP in the cytosol. MAR00891 (EC 2.4.1.149, 2.4.1.-), encoded by B3GNT2 or B4GAT1 or B3GNT4 or B3GNT3.
- nLc7Cer + UDP-galactose => H+ + nLc8Cer + UDP in the cytosol. MAR00892 (EC 2.4.1.-), encoded by B3GNT3.
- nLc6Cer + UDP-N-acetylglucosamine => G00077 + H+ + UDP in the cytosol. MAR00906 (EC 2.4.1.150), encoded by GCNT2.
- G00077 + UDP-galactose => H+ + iso-nLc8Cer + UDP in the cytosol. MAR00907 (EC 2.4.1.-), no gene assigned.
- CMP-N-acetylneuraminate + nLc6Cer => CMP + H+ + VI3NeuAc-nLc6Cer in the cytosol. MAR00910 (EC 2.4.99.10), encoded by ST3GAL6.
- sphingosine + UDP-galactose <=> H+ + psychosine + UDP in the cytosol. UDP-alpha-D-galactose:sphingosine 1-beta-galactosyltransferase (EC 2.4.1.23), no gene assigned.